Methane metabolism - Mycolicibacterium smegmatis INHR2
KEGG pathway msh00680
Organism: Mycolicibacterium smegmatis INHR2 (Prokaryotes > Bacteria > Actinomycetota > Mycolicibacterium)
The steps and any description are KEGG's general ones. This genome's genes are matched to them by orthology.
Class: Metabolism > Energy metabolism

Serine biosynthesis, glycerate-3P => serine (module M00020, complete in this genome)
1. 3-Phospho-D-glycerate => 3-Phosphonooxypyruvate. 3-Phospho-D-glycerate + NAD+ <=> 3-Phosphonooxypyruvate + NADH + H+ (R01513, EC 1.1.1.95). Catalysed by D-3-phosphoglycerate dehydrogenase / 2-oxoglutarate reductase: LI98_11830.
2. 3-Phosphonooxypyruvate => O-Phospho-L-serine. O-Phospho-L-serine + 2-Oxoglutarate <=> 3-Phosphonooxypyruvate + L-Glutamate (R04173, EC 2.6.1.52). Catalysed by phosphoserine aminotransferase: LI98_28115.
3. O-Phospho-L-serine => L-Serine. O-Phospho-L-serine + H2O <=> L-Serine + Orthophosphate (R00582, EC 3.1.3.3). Catalysed by phosphoserine phosphatase: LI98_05170, LI98_11550.

F420 biosynthesis, archaea (module M00378, partly present)
1. 5-Amino-6-(1-D-ribitylamino)uracil => 5-Amino-5-(4-hydroxybenzyl)-6-(D-ribitylimino)-5,6-dihydrouracil. 5-Amino-6-(1-D-ribitylamino)uracil + L-Tyrosine + S-Adenosyl-L-methionine <=> 5-Amino-5-(4-hydroxybenzyl)-6-(D-ribitylimino)-5,6-dihydrouracil + Iminoglycine + L-Methionine + 5'-Deoxyadenosine (R12161, EC 2.5.1.147). Catalysed by FO synthase: fbiC (LI98_25360).
2. 5-Amino-5-(4-hydroxybenzyl)-6-(D-ribitylimino)-5,6-dihydrouracil => 7,8-Didemethyl-8-hydroxy-5-deazariboflavin. 5-Amino-5-(4-hydroxybenzyl)-6-(D-ribitylimino)-5,6-dihydrouracil + S-Adenosyl-L-methionine <=> 7,8-Didemethyl-8-hydroxy-5-deazariboflavin + Ammonia + L-Methionine + 5'-Deoxyadenosine (R12162, EC 4.3.1.32). Catalysed by FO synthase: fbiC.
3. New starting compound: (2S)-2-Phospholactate => (2S)-Lactyl-2-diphospho-5'-guanosine. (2S)-2-Phospholactate + GTP <=> (2S)-Lactyl-2-diphospho-5'-guanosine + Diphosphate (R09397, EC 2.7.7.68). Catalysed by 2-phospho-L-lactate/phosphoenolpyruvate guanylyltransferase: LI98_11900.
4. (2S)-Lactyl-2-diphospho-5'-guanosine + 7,8-Didemethyl-8-hydroxy-5-deazariboflavin => Coenzyme F420-0. 7,8-Didemethyl-8-hydroxy-5-deazariboflavin + (2S)-Lactyl-2-diphospho-5'-guanosine <=> Coenzyme F420-0 + GMP (R09398, EC 2.7.8.28). Catalysed by LPPG:FO 2-phospho-L-lactate transferase: LI98_09125.
5. Coenzyme F420-0 => Coenzyme F420-1. Coenzyme F420-0 + GTP + L-Glutamate <=> Coenzyme F420-1 + GDP + Orthophosphate (R09399, EC 6.3.2.31). Catalysed by dehydro coenzyme F420 reductase / coenzyme F420-0:L-glutamate ligase / coenzyme F420-1:gamma-L-glutamate ligase: LI98_09120.
6. Coenzyme F420-1 => Coenzyme F420. Coenzyme F420-1 + GTP + L-Glutamate <=> Coenzyme F420 + GDP + Orthophosphate (R09400, EC 6.3.2.34). Catalysed by dehydro coenzyme F420 reductase / coenzyme F420-0:L-glutamate ligase / coenzyme F420-1:gamma-L-glutamate ligase: LI98_09120.

Formaldehyde assimilation, ribulose monophosphate pathway (module M00345, partly present)
1. D-Ribulose 5-phosphate + Formaldehyde => D-arabino-Hex-3-ulose 6-phosphate. Reaction R05338. No gene is listed for this step.
2. D-arabino-Hex-3-ulose 6-phosphate => D-Fructose 6-phosphate. Reaction R05339. No gene is listed for this step.
3. D-Fructose 6-phosphate => D-Fructose 1,6-bisphosphate. ATP + D-Fructose 6-phosphate <=> ADP + D-Fructose 1,6-bisphosphate (R00756, EC 2.7.1.11). Catalysed by ATP-dependent phosphofructokinase / diphosphate-dependent phosphofructokinase: LI98_11770.
4. D-Fructose 1,6-bisphosphate <=> D-Glyceraldehyde 3-phosphate. D-Fructose 1,6-bisphosphate <=> Glycerone phosphate + D-Glyceraldehyde 3-phosphate (R01068, EC 4.1.2.13). Catalysed by fructose-bisphosphate aldolase, class I: LI98_17460; fructose-bisphosphate aldolase, class II: LI98_03735, LI98_06855.

Further reactions
- Glycine => L-Serine. 5,10-Methylenetetrahydrofolate + Glycine + H2O <=> Tetrahydrofolate + L-Serine (R00945, EC 2.1.2.1). Catalysed by glycine hydroxymethyltransferase: LI98_25970.
- 2-Phospho-D-glycerate <=> Phosphoenolpyruvate. 2-Phospho-D-glycerate <=> Phosphoenolpyruvate + H2O (R00658, EC 4.2.1.11). Catalysed by enolase 1/2/3: LI98_26770.
- Phosphoenolpyruvate => Oxaloacetate. Orthophosphate + Oxaloacetate <=> H2O + Phosphoenolpyruvate + CO2 (R00345, EC 4.1.1.31). Catalysed by phosphoenolpyruvate carboxylase: LI98_15415.
- 5,10-Methylenetetrahydromethanopterin => 5-Methyl-5,6,7,8-tetrahydromethanopterin. 5,10-Methylenetetrahydromethanopterin + Reduced coenzyme F420 <=> 5-Methyl-5,6,7,8-tetrahydromethanopterin + Coenzyme F420 (R04464, EC 1.5.98.2). Catalysed by 5,10-methylenetetrahydromethanopterin reductase: LI98_10475, LI98_12230, LI98_17150.
- Acetate <=> Acetyl phosphate. ATP + Acetate <=> ADP + Acetyl phosphate (R00315, EC 2.7.2.1). Catalysed by acetate kinase: LI98_03895.
- Acetyl phosphate <=> Acetyl-CoA. Acetyl-CoA + Orthophosphate <=> CoA + Acetyl phosphate (R00230, EC 2.3.1.8). Catalysed by phosphate acetyltransferase: LI98_03890.
- Acetate <=> Acetyl-CoA. ATP + Acetate + CoA <=> AMP + Diphosphate + Acetyl-CoA (R00235, EC 6.2.1.1). Catalysed by acetyl-CoA synthetase: LI98_27950, LI98_03560, LI98_19810, LI98_30565.
- D-Fructose 1,6-bisphosphate => D-Fructose 6-phosphate. D-Fructose 1,6-bisphosphate + H2O <=> D-Fructose 6-phosphate + Orthophosphate (R00762, EC 3.1.3.11). Catalysed by fructose-1,6-bisphosphatase II: LI98_25920.
- L-Serine => 5,10-Methylenetetrahydromethanopterin. L-Serine + 5,6,7,8-Tetrahydromethanopterin <=> 5,10-Methylenetetrahydromethanopterin + Glycine + H2O (R09099, EC 2.1.2.1). Catalysed by glycine hydroxymethyltransferase: LI98_25970.
- 2-Phospho-D-glycerate <=> 3-Phospho-D-glycerate (R01518, EC 5.4.2.11). Catalysed by 2,3-bisphosphoglycerate-dependent phosphoglycerate mutase: gpmA (LI98_04640), LI98_31345.
- Phosphoenolpyruvate => Enolpyruvoyl-2-diphospho-5'-guanosine. Phosphoenolpyruvate + GTP <=> Enolpyruvoyl-2-diphospho-5'-guanosine + Diphosphate (R12646, EC 2.7.7.105). Catalysed by 2-phospho-L-lactate/phosphoenolpyruvate guanylyltransferase: LI98_11900.
- Enolpyruvoyl-2-diphospho-5'-guanosine + 7,8-Didemethyl-8-hydroxy-5-deazariboflavin => Dehydro coenzyme F420-0. Enolpyruvoyl-2-diphospho-5'-guanosine + 7,8-Didemethyl-8-hydroxy-5-deazariboflavin <=> GMP + Dehydro coenzyme F420-0 (R12648, EC 2.7.8.28). Catalysed by LPPG:FO 2-phospho-L-lactate transferase: LI98_09125.
- Dehydro coenzyme F420-0 => Coenzyme F420-0. Coenzyme F420-0 + FMN <=> Dehydro coenzyme F420-0 + Reduced FMN (R12720, EC 1.3.8.17). Catalysed by dehydro coenzyme F420 reductase / coenzyme F420-0:L-glutamate ligase / coenzyme F420-1:gamma-L-glutamate ligase: LI98_09120.
- Formate => CO2. Formate + NAD+ <=> H+ + CO2 + NADH (R00519, EC 1.17.1.9). Catalysed by formate dehydrogenase major subunit: LI98_09215, LI98_09220, LI98_00810; formate dehydrogenase iron-sulfur subunit: LI98_09210, LI98_00805; formate dehydrogenase subunit delta: LI98_00815; formate dehydrogenase subunit gamma: LI98_00800.
- Formaldehyde => Formate + Methanol. 2 Formaldehyde + H2O <=> Formate + Methanol (R00614, EC 1.2.98.1). Catalysed by formaldehyde dismutase / methanol dehydrogenase: LI98_30875.
- S-(Hydroxymethyl)glutathione => S-Formylglutathione. S-(Hydroxymethyl)glutathione + NAD+ <=> S-Formylglutathione + NADH + H+ (R06983, EC 1.1.1.284). Catalysed by S-(hydroxymethyl)glutathione dehydrogenase / alcohol dehydrogenase: LI98_29020, LI98_01090.
- Methylamine => N-Methyl-L-glutamate. Methylamine + L-Glutamate <=> Ammonia + N-Methyl-L-glutamate (R01586, EC 2.1.1.21). Catalysed by methylamine---glutamate N-methyltransferase subunit A: LI98_30970; methylamine---glutamate N-methyltransferase subunit B: LI98_30975; methylamine---glutamate N-methyltransferase subunit C: LI98_30980.

Modules complete in this genome
- Serine biosynthesis, glycerate-3P => serine (M00020)
